One subsystem of Generated by homology with MetaCyc database (JunGeng/Microbiota-D3), a genome-scale metabolic model of Streptococcus constellatus subsp. constellatus: 4 reactions and 4 genes.

- di-trans,octa-cis-undecaprenyl phosphate + UDP-N-acetyl-alpha-D-glucosamine -> N-acetyl-alpha-D-glucosaminyldiphospho-ditrans,octacis-undecaprenol + UMP in the system. undecaprenyl-phosphate N-acetylglucosaminyl 1-phosphate transferase;UDP-N-acetylglucosaminemdashundecaprenyl-phosphate N-acetylglucosaminephosphotransferase (EC 2.7.8.33), encoded by I6J13_RS08900.
- UDP-N-acetyl-alpha-D-glucosamine <-> UDP-N-acetyl-alpha-D-mannosamine in the system. UDP-N-acetylglucosamine 2-epimerase;UDP-N-acetyl glucosamine 2-epimerase (EC 5.1.3.14), encoded by wecB.
- D-Ala-DltC + L-1-PHOSPHATIDYL-GLYCEROL -> 1-Phosphatidyl-2-O-D-Ala-Glycerol + ACP in the system. D-alanine carrier protein:PG D-alanyltransferase, encoded by dltD.
- ATP + D-alanine + ACP -> AMP + D-Ala-DltC + diphosphate in the system. D-alanine--[D-alanyl carrier protein] ligase;D-alanine--[D-alanine carrier protein] ligase (EC 6.2.1.54), encoded by WP_006270320.1.

Genes: I6J13_RS08900, dltD, WP_006270320.1, wecB

Subsystem: poly(glycerol phosphate) wall teichoic acid biosynthesis